Lactobacillus paracasei strain DSM 20207 (Tjmoutinho/Lactobacillus): Reactions with no subsystem (part 1 of 2)
Organism: Lacticaseibacillus paracasei
298 reactions and 223 genes.

1. N-Acyl-L-aspartate amidohydrolase (rxn00390_c), EC 3.5.1.15
   H2O + N-Acyl-L-aspartate <-> L-Aspartate + Carboxylic acid  (cytosol)
   Genes: 1597_._16_._peg_._2290

2. aminopeptidase (rxn12637_c), EC 3.4.13.18
   H2O + gly-asp-L <-> Glycine + L-Aspartate  (cytosol)
   Genes: 1597_._16_._peg_._2380 or (1597_._16_._peg_._1846 or 1597_._16_._peg_._442)

3. Gly-Phe aminopeptidase (rxn12846_c), EC 3.4.11.2
   H2O + Gly-Phe <-> Glycine + L-Phenylalanine  (cytosol)
   Genes: 1597_._16_._peg_._2380 or (1597_._16_._peg_._1846 or 1597_._16_._peg_._442)

4. aminopeptidase (rxn12641_c), EC 3.4.13.18
   H2O + L-alanylglycine <-> Glycine + L-Alanine  (cytosol)
   Genes: 1597_._16_._peg_._2380 or (1597_._16_._peg_._1846 or 1597_._16_._peg_._442)

5. Gly-Try aminopeptidase (rxn12847_c), EC 3.4.11.2
   H2O + Gly-Tyr <-> Glycine + L-Tyrosine  (cytosol)
   Genes: 1597_._16_._peg_._2380 or (1597_._16_._peg_._1846 or 1597_._16_._peg_._442)

6. aminopeptidase (rxn12646_c), EC 3.4.13.18
   H2O + Gly-Gln <-> Glycine + L-Glutamine  (cytosol)
   Genes: 1597_._16_._peg_._2380 or (1597_._16_._peg_._1846 or 1597_._16_._peg_._442)

7. Gly-Cys aminopeptidase (rxn12844_c), EC 3.4.11.2
   H2O + Gly-Cys <-> Glycine + L-Cysteine  (cytosol)
   Genes: 1597_._16_._peg_._2380 or (1597_._16_._peg_._1846 or 1597_._16_._peg_._442)

8. methionyl aminopeptidase (rxn12634_c)
   H2O + gly-glu-L <-> L-Glutamate + Glycine  (cytosol)
   Genes: 1597_._16_._peg_._2380 or (1597_._16_._peg_._1846 or 1597_._16_._peg_._442)

9. 10-Formyltetrahydrofolate:L-glutamate ligase (ADP-forming) (rxn01210_c), EC 6.3.2.12, 6.3.2.17
   ATP + L-Glutamate + 10-Formyltetrahydrofolate -> ADP + Phosphate + H+ + 10-Formyl-THF-L-glutamate  (cytosol)
   Genes: 1597_._16_._peg_._288 and 1597_._16_._peg_._288

10. methionyl aminopeptidase (rxn12640_c)
   H2O + ala-L-glu-L <-> L-Glutamate + L-Alanine  (cytosol)
   Genes: 1597_._16_._peg_._2380 or (1597_._16_._peg_._1846 or 1597_._16_._peg_._442)

11. 4-Hydroxy-L-glutamate:2-oxoglutarate aminotransferase (rxn02339_c), EC 2.6.1.23
   2-Oxoglutarate + 4-Hydroxy-L-glutamate <-> L-Glutamate + 4-Hydroxy-2-oxoglutarate  (cytosol)
   Genes: 1597_._16_._peg_._1847 or 1597_._16_._peg_._58

12. ATP:L-glutamate 1-phosphotransferase (rxn00181_c), EC 2.7.2.13
   ATP + L-Glutamate + H+ <-> ADP + L-Glutamyl 1-phosphate  (cytosol)
   Genes: 1597_._16_._peg_._1040

13. GramPositiveBiomass auto biomass (bio1)
   41.2914 ATP + 0.00793966 NAD + 0.00793966 NADP + 0.00793966 CoA + 0.00793966 FAD + 0.00793966 Pyridoxal phosphate + 0.00793966 S-Adenosyl-L-methionine + 0.261005 L-Glutamate + 0.00793966 Heme + 0.00793966 Mn2+ + 0.409331 Glycine + 0.00793966 Zn2+ + 0.267561 L-Alanine + 0.0424026 GTP + 0.323695 L-Lysine + 0.148326 L-Aspartate + 0.00793966 GSH + 0.00793966 Sulfate + 0.193398 L-Arginine + 0.0261242 CTP + 0.261005 L-Glutamine + 0.216753 L-Serine + 0.00793966 TPP + 0.00793966 Cu2+ + 0.113498 L-Methionine + 0.0282247 UTP + 0.00793966 Ca2+ + 0.0544956 L-Tryptophan + 0.176189 L-Phenylalanine + 41.257 H+ + 0.11104 L-Tyrosine + 0.056954 L-Cysteine + 0.00793966 Tetrahydrofolate + 0.00793966 Cl- + 0.34746 L-Leucine + 0.014445 dATP + 0.00793966 Putrescine + 0.0819482 L-Histidine + 0.161028 L-Proline + 0.148326 L-Asparagine + 0.00793966 Co2+ + 0.307716 L-Valine + 0.186842 L-Threonine + 0.00793966 Calomide + 0.00793966 10-Formyltetrahydrofolate + 0.00793966 K+ + 0.00793966 Riboflavin + 0.0124294 dGTP + 0.00793966 Mg + 0.00793966 Spermidine + 0.270429 L-Isoleucine + 0.00793966 5-Methyltetrahydrofolate + 0.0124294 dCTP + 0.014445 TTP + 0.00793966 Siroheme + 0.00180606 Bactoprenyl diphosphate + 0.00793966 Fe2+ + 0.00793966 fe3 + 0.00180606 tcam + 0.00793966 ACP + 0.00793966 2-Demethylmenaquinone 8 + 0.00793966 Menaquinone 8 + 0.00858713 phosphatidylethanolamine dioctadecanoyl + 0.00858713 Phosphatidylglycerol dioctadecanoyl + 0.00793966 Ubiquinone-8 + 0.00180606 Peptidoglycan polymer (n subunits) + 0.00180606 glycerol teichoic acid (n=45), linked, unsubstituted + 0.00180606 glycerol teichoic acid (n=45), linked, D-ala substituted + 0.00180606 glycerol teichoic acid (n=45), linked, glucose substituted + 0.00858713 Diisoheptadecanoylphosphatidylethanolamine + 0.00858713 Dianteisoheptadecanoylphosphatidylethanolamine + 0.00858713 Diisoheptadecanoylphosphatidylglycerol + 0.00858713 Dianteisoheptadecanoylphosphatidylglycerol + 0.00180606 Stearoyllipoteichoic acid (n=24), linked, unsubstituted + 0.00180606 Isoheptadecanoyllipoteichoic acid (n=24), linked, unsubstituted + 0.00180606 Anteisoheptadecanoyllipoteichoic acid (n=24), linked, unsubstituted + 0.00180606 Stearoyllipoteichoic acid (n=24), linked, glucose substituted + 0.00180606 Isoheptadecanoyllipoteichoic acid (n=24), linked, glucose substituted + 0.00180606 Anteisoheptadecanoyllipoteichoic acid (n=24), linked, glucose substituted + 0.00180606 Stearoyllipoteichoic acid (n=24), linked, N-acetyl-D-glucosamine + 0.00180606 Isoheptadecanoyllipoteichoic acid (n=24), linked, N-acetyl-D-glucosamine + 0.00180606 Anteisoheptadecanoyllipoteichoic acid (n=24), linked, N-acetyl-D-glucosamine + 0.00180606 Stearoyllipoteichoic acid (n=24), linked, D-alanine substituted + 0.00180606 Isoheptadecanoyllipoteichoic acid (n=24), linked, D-alanine substituted + 0.00180606 Anteisoheptadecanoyllipoteichoic acid (n=24), linked, D-alanine substituted + 0.00858713 Stearoylcardiolipin (B. subtilis) + 0.00858713 Isoheptadecanoylcardiolipin (B. subtilis) + 0.00858713 Anteisoheptadecanoylcardiolipin (B. subtilis) + Protein biosynthesis + DNA replication + RNA transcription -> 45.354 H2O + 41.257 ADP + 41.2491 Phosphate + 0.184895 PPi + 0.00793966 Dimethylbenzimidazole + 0.00793966 Cobinamide + Biomass + 0.00793966 apo-ACP + 0.00722423 Peptidoglycan polymer (n-1 subunits)  (cytosol)

14. Peptidoglycan subunit synthesis (rxn10199_c)
   Undecaprenyl-diphospho-N-acetylmuramoyl--N-acetylglucosamine-L-ala-D-glu-meso-2-6-diaminopimeloyl-D-ala-D-ala + Peptidoglycan polymer (n-1 subunits) <-> Bactoprenyl diphosphate + Peptidoglycan polymer (n subunits)  (cytosol)
   Genes: 1597_._16_._peg_._358 or 1597_._16_._peg_._63 or 1597_._16_._peg_._686

15. Teichoic acid (unsubstituted) export (rxn10194_c), EC 3.6.3.40
   Prenol-45n teichoic acid + Peptidoglycan polymer (n-1 subunits) -> H+ + Undecaprenylphosphate + glycerol teichoic acid (n=45), linked, unsubstituted  (cytosol)

16. Teichoic acid (glucose substituted) export (rxn10195_c), EC 3.6.3.40
   Prenol-45n teichoic acid-glucose substituted + Peptidoglycan polymer (n-1 subunits) -> H+ + Undecaprenylphosphate + glycerol teichoic acid (n=45), linked, glucose substituted  (cytosol)

17. Teichoic acid (D-alanine substituted) export (rxn10196_c), EC 3.6.3.40
   Prenol-45n teichoic acid-alanine substituted + Peptidoglycan polymer (n-1 subunits) -> H+ + Undecaprenylphosphate + glycerol teichoic acid (n=45), linked, D-ala substituted  (cytosol)

18. methionyl aminopeptidase (rxn12644_c)
   H2O + ala-L-Thr-L <-> L-Alanine + L-Threonine  (cytosol)
   Genes: 1597_._16_._peg_._2380 or (1597_._16_._peg_._1846 or 1597_._16_._peg_._442)

19. aminopeptidase (rxn12639_c), EC 3.4.13.18
   H2O + Ala-Gln <-> L-Alanine + L-Glutamine  (cytosol)
   Genes: 1597_._16_._peg_._2380 or (1597_._16_._peg_._1846 or 1597_._16_._peg_._442)

20. aminopeptidase (rxn12633_c), EC 3.4.13.18
   H2O + ala-L-asp-L <-> L-Alanine + L-Aspartate  (cytosol)
   Genes: 1597_._16_._peg_._2380 or (1597_._16_._peg_._1846 or 1597_._16_._peg_._442)

21. aminopeptidase (rxn12642_c), EC 3.4.13.18
   H2O + Ala-His <-> L-Alanine + L-Histidine  (cytosol)
   Genes: 1597_._16_._peg_._2380 or (1597_._16_._peg_._1846 or 1597_._16_._peg_._442)

22. methionyl aminopeptidase (rxn12636_c)
   H2O + H+ + met-L-ala-L <-> L-Alanine + L-Methionine  (cytosol)
   Genes: 1597_._16_._peg_._2380 or (1597_._16_._peg_._1846 or 1597_._16_._peg_._442)

23. aminopeptidase (rxn12635_c), EC 3.4.13.18
   H2O + Gly-Met <-> Glycine + L-Methionine  (cytosol)
   Genes: 1597_._16_._peg_._2380 or (1597_._16_._peg_._1846 or 1597_._16_._peg_._442)

24. Gly-Leu aminopeptidase (rxn12845_c), EC 3.4.11.2
   H2O + Gly-Leu <-> Glycine + L-Leucine  (cytosol)
   Genes: 1597_._16_._peg_._2380 or (1597_._16_._peg_._1846 or 1597_._16_._peg_._442)

25. Glycodeoxycholate amidohydrolase (rxn03094_c), EC 3.5.1.24
   H2O + Glycodeoxycholate <-> Glycine + Deoxycholate  (cytosol)
   Genes: 1597_._16_._peg_._2669

26. methionyl aminopeptidase (rxn12645_c)
   H2O + gly-asn-L <-> Glycine + L-Asparagine  (cytosol)
   Genes: 1597_._16_._peg_._2380 or (1597_._16_._peg_._1846 or 1597_._16_._peg_._442)

27. Taurodeoxycholate amidohydrolase (rxn03095_c), EC 3.5.1.24
   H2O + Taurodeoxycholate <-> Taurine + Deoxycholate  (cytosol)
   Genes: 1597_._16_._peg_._2669

28. N(alpha)-Benzyloxycarbonyl-L-leucine urethanehydrolase (rxn01854_c), EC 3.5.1.64
   H2O + H+ + N(alpha)-Benzyloxycarbonyl-L-leucine <-> CO2 + L-Leucine + Phenylcarbinol  (cytosol)
   Genes: 1597_._16_._peg_._535

29. L-Histidinol:NAD+ oxidoreductase (rxn00859_c), EC 1.1.1.23
   H2O + 2 NAD + L-Histidinol <-> 2 NADH + 3 H+ + L-Histidine  (cytosol)
   Genes: 1597_._16_._peg_._112

30. thiazole phosphate synthesis (rxn09310_c)
   ATP + L-Tyrosine + L-Cysteine + 1-deoxy-D-xylulose5-phosphate -> H2O + CO2 + PPi + AMP + L-Alanine + 2 H+ + 4-Methyl-5--2-phosphoethyl-thiazole + 4-Hydroxy-benzylalcohol  (cytosol)
   Genes: 1597_._16_._peg_._249

31. O-Acylcarnitine acylhydrolase (rxn06062_c), EC 3.1.1.28
   H2O + O-Acylcarnitine <-> Carboxylic acid + H+ + Carnitine  (cytosol)
   Genes: 1597_._16_._peg_._1100

32. Acyl-CoA hydrolase (rxn05824_c), EC 3.1.2.18, 3.1.2.19, 3.1.2.20
   H2O + Acyl-CoA <-> CoA + Carboxylic acid + 2 H+  (cytosol)
   Genes: 1597_._16_._peg_._2817

33. palmitoyl-lipoteichoic acid synthesis (n=24), linked, glucose substituted (rxn10298_c), EC 2.4.1.52
   24 UDP-glucose + Palmitoyllipoteichoic acid (n=24), linked, unsubstituted <-> 24 UDP + Palmitoyllipoteichoic acid (n=24), linked, glucose substituted  (cytosol)
   Genes: 1597_._16_._peg_._1115 or 1597_._16_._peg_._1116

34. FACOAL160(ISO) (rxn05250_c), EC 6.2.1.3
   ATP + CoA + fa6 -> PPi + AMP + fa6coa  (cytosol)
   Genes: 1597_._16_._peg_._1184

35. 14-methyl-pentadecanoyl-ACP:[acyl-carrier-protein] transferase (rxn05456_c), EC 2.3.1.0
   CoA + 2 H+ + 14-methyl-pentadecanoyl-ACP <-> fa6coa + ACP  (cytosol)
   Genes: 1597_._16_._peg_._2635

36. [Acyl-carrier-protein] acetyltransferase (rxn05457_c)
   CoA + Myristoyl-ACP <-> Myristoyl-CoA + ACP  (cytosol)
   Genes: 1597_._16_._peg_._2635

37. stearyl-ACP:[acyl-carrier-protein] transferase (rxn05459_c), EC 2.3.1.3
   CoA + H+ + Octodecanoyl-ACP <-> strcoa + ACP  (cytosol)
   Genes: 1597_._16_._peg_._2635

38. 13-methyl-tetra-decanoyl-ACP:[acyl-carrier-protein] transferase (rxn05453_c), EC 2.3.1.0
   CoA + 2 H+ + 13-methyl-tetra-decanoyl-ACP <-> fa3coa + ACP  (cytosol)
   Genes: 1597_._16_._peg_._2635

39. 2-methylbutanoyl-CoA:[acyl-carrier-protein] transferase (rxn05358_c), EC 2.3.1.0
   2-Methylbutyryl-CoA + ACP <-> CoA + H+ + 2-methylbutyryl-ACP  (cytosol)
   Genes: 1597_._16_._peg_._2635

40. 4-methyl-3-oxo-hexanoyl-ACP:malonyl-[acyl-carrier-protein] C-acyltransferase (decarboxylating) (rxn05359_c), EC 2.3.1.0
   Malonyl-acyl-carrierprotein- + 2-methylbutyryl-ACP -> CO2 + ACP + 4-methyl-3-oxo-hexanoyl-ACP  (cytosol)
   Genes: 1597_._16_._peg_._2632 and 1597_._16_._peg_._2637

41. 2-methylpropionyl-CoA:[acyl-carrier-protein] transferase (rxn05408_c), EC 2.3.1.0
   Isobutyryl-CoA + ACP <-> CoA + H+ + isobutyryl-ACP  (cytosol)
   Genes: 1597_._16_._peg_._2635

42. 2-methylpropionyl-ACP:malonyl-[acyl-carrier-protein] C-acyltransferase (decarboxylating) (rxn05409_c), EC 2.3.1.0
   Malonyl-acyl-carrierprotein- + isobutyryl-ACP -> CO2 + ACP + 4-methyl-3-oxo-pentanoyl-ACP  (cytosol)
   Genes: 1597_._16_._peg_._2632 and 1597_._16_._peg_._2637

43. 14-methyl-hexa-decanoyl-ACP:[acyl-carrier-protein] transferase (rxn05452_c), EC 2.3.1.0
   CoA + 2 H+ + 14-methyl-hexa-decanoyl-ACP <-> fa12coa + ACP  (cytosol)
   Genes: 1597_._16_._peg_._2635

44. anteisoheptadecanoyl-glycerol-3-phosphate O-acyltransferase (rxn10206_c), EC 2.3.1.15
   Glycerol-3-phosphate + fa12coa -> CoA + 1-anteisoheptadecanoyl-sn-glycerol 3-phosphate  (cytosol)

45. anteisoheptadecanoyl-1-acylglycerol-3-phosphate O-acyltransferase (rxn10215_c), EC 2.3.1.51
   fa12coa + 1-anteisoheptadecanoyl-sn-glycerol 3-phosphate -> CoA + H+ + 1,2-dianteisoheptadecanoyl-sn-glycerol 3-phosphate  (cytosol)

46. anteisoheptadecanoyl-Diacylglycerol kinase (rxn10254_c), EC 2.7.1.107
   ATP + 1,2-Dianteisoheptadecanoyl-sn-glycerol <-> ADP + 1,2-dianteisoheptadecanoyl-sn-glycerol 3-phosphate  (cytosol)
   Genes: 1597_._16_._peg_._32

47. anteisoheptadecanoyl-phosphatidate cytidylyltransferase (rxn10221_c), EC 2.7.7.41
   CTP + 1,2-dianteisoheptadecanoyl-sn-glycerol 3-phosphate <-> PPi + H+ + CDP-1,2-dianteisoheptadecanoylglycerol  (cytosol)
   Genes: 1597_._16_._peg_._507

48. anteisoheptadecanoyl-CDPdiacylglycerol:sn-glycerol-3-phosphate 3-phosphatidyltransferase (rxn10260_c), EC 2.7.8.5
   Glycerol-3-phosphate + CDP-1,2-dianteisoheptadecanoylglycerol <-> CMP + Dianteisoheptadecanoylphosphatidylglycerophosphate  (cytosol)
   Genes: 1597_._16_._peg_._1087

49. anteisoheptadecanoyl-Phosphatidylglycerophosphate phosphohydrolase (rxn10266_c), EC 3.1.3.27
   H2O + Dianteisoheptadecanoylphosphatidylglycerophosphate -> Phosphate + H+ + Dianteisoheptadecanoylphosphatidylglycerol  (cytosol)

50. anteisoheptadecanoyl-cardiolipin synthase (rxn10338_c)
   2 Dianteisoheptadecanoylphosphatidylglycerol -> Glycerol + Anteisoheptadecanoylcardiolipin (B. subtilis)  (cytosol)

51. Glycerophosphodiester phosphodiesterase (Glycerophosphoglycerol) (rxn08669_c), EC 3.1.4.46
   H2O + Glycerophosphoglycerol <-> H+ + Glycerol-3-phosphate + Glycerol  (cytosol)
   Genes: 1597_._16_._peg_._2297 or 1597_._16_._peg_._350 or 1597_._16_._peg_._690

52. isopentadecanoyl-CDPdiacylglycerol:sn-glycerol-3-phosphate 3-phosphatidyltransferase (rxn10262_c), EC 2.7.8.5
   Glycerol-3-phosphate + CDP-1,2-diisopentadecanoylglycerol <-> CMP + Diisopentadecanoylphosphatidylglycerophosphate  (cytosol)
   Genes: 1597_._16_._peg_._1087

53. anteisopentadecanoyl-CDPdiacylglycerol:sn-glycerol-3-phosphate 3-phosphatidyltransferase (rxn10263_c), EC 2.7.8.5
   Glycerol-3-phosphate + CDP-1,2-dianteisopentadecanoylglycerol <-> CMP + Dianteisopentadecanoylphosphatidylglycerophosphate  (cytosol)
   Genes: 1597_._16_._peg_._1087

54. Phosphatidylglycerol synthase (n-C16:0) (rxn09111_c), EC 2.7.8.5
   Glycerol-3-phosphate + CDP-1,2-dihexadecanoylglycerol <-> CMP + Phosphatidylglycerophosphate dihexadecanoyl  (cytosol)
   Genes: 1597_._16_._peg_._1087

55. Phosphatidylglycerol synthase (n-C18:1) (rxn09114_c), EC 2.7.8.5
   Glycerol-3-phosphate + CDP-1,2-dioctadec-11-enoylglycerol <-> CMP + Phosphatidylglycerophosphate dioctadec-11-enoyl  (cytosol)
   Genes: 1597_._16_._peg_._1087

56. isohexadecanoyl-CDPdiacylglycerol:sn-glycerol-3-phosphate 3-phosphatidyltransferase (rxn10264_c), EC 2.7.8.5
   Glycerol-3-phosphate + CDP-1,2-diisohexadecanoylglycerol <-> CMP + Diisohexadecanoylphosphatidylglycerophosphate  (cytosol)
   Genes: 1597_._16_._peg_._1087

57. glycerol-3-phosphate dehydrogenase (menaquinone-8) (rxn08557_c), EC 1.1.99.5
   Glycerol-3-phosphate + Menaquinone 8 -> Glycerone-phosphate + Menaquinol 8  (cytosol)
   Genes: 1597_._16_._peg_._3042

58. Phosphatidylglycerol synthase (n-C18:0) (rxn09113_c), EC 2.7.8.5
   Glycerol-3-phosphate + CDP-1,2-dioctadecanoylglycerol <-> CMP + Phosphatidylglycerophosphate dioctadecanoyl  (cytosol)
   Genes: 1597_._16_._peg_._1087

59. Phosphatidylglycerol synthase (n-C14:1) (rxn09110_c), EC 2.7.8.5
   Glycerol-3-phosphate + CDP-1,2-ditetradec-7-enoylglycerol <-> CMP + Phosphatidylglycerophosphate ditetradec-7-enoyl  (cytosol)
   Genes: 1597_._16_._peg_._1087

60. Phosphatidylglycerol synthase (n-C14:0) (rxn09109_c), EC 2.7.8.5
   Glycerol-3-phosphate + CDP-1,2-ditetradecanoylglycerol <-> CMP + Phosphatidylglycerophosphate ditetradecanoyl  (cytosol)
   Genes: 1597_._16_._peg_._1087

61. isoheptadecanoyl-CDPdiacylglycerol:sn-glycerol-3-phosphate 3-phosphatidyltransferase (rxn10259_c), EC 2.7.8.5
   Glycerol-3-phosphate + CDP-1,2-diisoheptadecanoylglycerol <-> CMP + Diisoheptadecanoylphosphatidylglycerophosphate  (cytosol)
   Genes: 1597_._16_._peg_._1087

62. isoheptadecanoyl-Phosphatidylglycerophosphate phosphohydrolase (rxn10265_c), EC 3.1.3.27
   H2O + Diisoheptadecanoylphosphatidylglycerophosphate -> Phosphate + H+ + Diisoheptadecanoylphosphatidylglycerol  (cytosol)

63. isoheptadecanoyl-cardiolipin synthase (rxn10337_c)
   2 Diisoheptadecanoylphosphatidylglycerol -> Glycerol + Isoheptadecanoylcardiolipin (B. subtilis)  (cytosol)

64. isotetradecanoyl-CDPdiacylglycerol:sn-glycerol-3-phosphate 3-phosphatidyltransferase (rxn10261_c), EC 2.7.8.5
   Glycerol-3-phosphate + CDP-1,2-diisotetradecanoylglycerol <-> CMP + Diisotetradecanoylphosphatidylglycerophosphate  (cytosol)
   Genes: 1597_._16_._peg_._1087

65. Phosphatidylglycerol synthase (n-C12:0) (rxn09108_c), EC 2.7.8.5
   Glycerol-3-phosphate + CDP-1,2-didodecanoylglycerol <-> CMP + Phosphatidylglycerophosphate didodecanoyl  (cytosol)
   Genes: 1597_._16_._peg_._1087

66. Phosphatidylglycerol synthase (n-C16:1) (rxn09112_c), EC 2.7.8.5
   Glycerol-3-phosphate + CDP-1,2-dihexadec-9-enoylglycerol <-> CMP + Phosphatidylglycerophosphate dihexadec-9-enoyl  (cytosol)
   Genes: 1597_._16_._peg_._1087

67. isoheptadecanoyl-glycerol-3-phosphate O-acyltransferase (rxn10205_c), EC 2.3.1.15
   Glycerol-3-phosphate + fa11coa -> CoA + 1-isoheptadecanoyl-sn-glycerol 3-phosphate  (cytosol)

68. isoheptadecanoyl-1-acylglycerol-3-phosphate O-acyltransferase (rxn10214_c), EC 2.3.1.51
   fa11coa + 1-isoheptadecanoyl-sn-glycerol 3-phosphate -> CoA + H+ + 1,2-diisoheptadecanoyl-sn-glycerol 3-phosphate  (cytosol)

69. isoheptadecanoyl-Diacylglycerol kinase (rxn10253_c), EC 2.7.1.107
   ATP + 1,2-Diisoheptadecanoyl-sn-glycerol <-> ADP + 1,2-diisoheptadecanoyl-sn-glycerol 3-phosphate  (cytosol)
   Genes: 1597_._16_._peg_._32

70. isoheptadecanoyl-phosphatidate cytidylyltransferase (rxn10220_c), EC 2.7.7.41
   CTP + 1,2-diisoheptadecanoyl-sn-glycerol 3-phosphate <-> PPi + H+ + CDP-1,2-diisoheptadecanoylglycerol  (cytosol)
   Genes: 1597_._16_._peg_._507

71. isoheptadecanoyl-CDPdiacylglycerol-serine O-phosphatidyltransferase (rxn10226_c), EC 2.7.8.8
   L-Serine + CDP-1,2-diisoheptadecanoylglycerol -> CMP + 2 H+ + Diisoheptadecanoylphosphatidylserine  (cytosol)

72. isoheptadecanoyl-phosphatidylserine decarboxylase (rxn10232_c), EC 4.1.1.65
   2 H+ + Diisoheptadecanoylphosphatidylserine -> CO2 + Diisoheptadecanoylphosphatidylethanolamine  (cytosol)

73. Lysophospholipase L2 (2-acylglycerophosphotidate, n-C18:0) (rxn08822_c), EC 3.1.1.5
   2 H+ + Glycerol-3-phosphate + ocdca -> H2O + 2-octadecanoyl-sn-glycerol 3-phosphate  (cytosol)

74. Phospholipase A1 (phosphatidate, n-C18:0) (periplasm) (rxn09128_c), EC 3.1.1.32
   H+ + ocdca + 2-octadecanoyl-sn-glycerol 3-phosphate -> H2O + 1,2-dioctadecanoyl-sn-glycerol 3-phosphate  (cytosol)

75. CDP-diacylglycerol synthetase (n-C18:0) (rxn08311_c), EC 2.7.7.41
   CTP + 1,2-dioctadecanoyl-sn-glycerol 3-phosphate <-> PPi + H+ + CDP-1,2-dioctadecanoylglycerol  (cytosol)
   Genes: 1597_._16_._peg_._507

76. diacylglycerol kinase (n-C18:0) (rxn08299_c), EC 2.7.1.107
   ATP + 1,2-Diacyl-sn-glycerol dioctadecanoyl <-> ADP + 1,2-dioctadecanoyl-sn-glycerol 3-phosphate  (cytosol)
   Genes: 1597_._16_._peg_._32

77. anteisoheptadecanoyl-CDPdiacylglycerol-serine O-phosphatidyltransferase (rxn10227_c), EC 2.7.8.8
   L-Serine + CDP-1,2-dianteisoheptadecanoylglycerol -> CMP + 2 H+ + Dianteisoheptadecanoylphosphatidylserine  (cytosol)

78. anteisoheptadecanoyl-phosphatidylserine decarboxylase (rxn10233_c), EC 4.1.1.65
   2 H+ + Dianteisoheptadecanoylphosphatidylserine -> CO2 + Dianteisoheptadecanoylphosphatidylethanolamine  (cytosol)

79. 12-methyl-tetra-decanoyl-ACP:[acyl-carrier-protein] transferase (rxn05451_c), EC 2.3.1.0
   CoA + 2 H+ + 12-methyl-tetra-decanoyl-ACP <-> fa4coa + ACP  (cytosol)
   Genes: 1597_._16_._peg_._2635

80. 12-methyl-tridecanoyl-ACP:[acyl-carrier-protein] transferase (rxn05455_c), EC 2.3.1.0
   CoA + 2 H+ + 12-methyl-tridecanoyl-ACP <-> fa1coa + ACP  (cytosol)
   Genes: 1597_._16_._peg_._2635

81. 15-methyl-hexa-decanoyl-ACP:[acyl-carrier-protein] transferase (rxn05454_c), EC 2.3.1.0
   CoA + 2 H+ + 15-methyl-hexa-decanoyl-ACP <-> fa11coa + ACP  (cytosol)
   Genes: 1597_._16_._peg_._2635

82. 3-methylbutanoyl-CoA:[acyl-carrier-protein] transferase (rxn05383_c), EC 2.3.1.0
   Isovaleryl-CoA + ACP <-> CoA + H+ + isovaleryl-ACP  (cytosol)
   Genes: 1597_._16_._peg_._2635

83. 3-methylbutanoyl-ACP:malonyl-[acyl-carrier-protein] C-acyltransferase (decarboxylating) (rxn05384_c), EC 2.3.1.0
   Malonyl-acyl-carrierprotein- + isovaleryl-ACP -> CO2 + ACP + 5-methyl-3-oxo-hexanoyl-ACP  (cytosol)
   Genes: 1597_._16_._peg_._2632 and 1597_._16_._peg_._2637

84. 5-methyl-3-oxo-hexanoyl-ACP:NADP+ oxidoreductase (rxn05385_c), EC 1.1.1.0
   NADPH + H+ + 5-methyl-3-oxo-hexanoyl-ACP -> NADP + 5-methyl-3-hydroxy-hexanoyl-ACP  (cytosol)

85. 5-methyl-3-hydroxy-hexanoyl-ACP hydro-lyase (rxn05386_c), EC 4.2.1.0
   5-methyl-3-hydroxy-hexanoyl-ACP -> H2O + 5-methyl-trans-hex-2-enoyl-ACP  (cytosol)

86. 5-methyl-trans-hex-2-enoyl-ACP:NADP+ oxidoreductase (A-specific) (rxn05387_c), EC 1.3.1.0
   NADPH + H+ + 5-methyl-trans-hex-2-enoyl-ACP -> NADP + 5-methyl-hexanoyl-ACP  (cytosol)

87. 5-methyl-hexanoyl-ACP:malonyl-[acyl-carrier-protein] C-acyltransferase (decarboxylating) (rxn05388_c), EC 2.3.1.0
   Malonyl-acyl-carrierprotein- + 5-methyl-hexanoyl-ACP -> CO2 + ACP + 7-methyl-3-oxo-octanoyl-ACP  (cytosol)
   Genes: 1597_._16_._peg_._2632 and 1597_._16_._peg_._2637

88. 7-methyl-3-oxo-octanoyl-ACP:NADP+ oxidoreductase (rxn05389_c), EC 1.1.1.0
   NADPH + H+ + 7-methyl-3-oxo-octanoyl-ACP -> NADP + 7-methyl-3-hydroxy-octanoyl-ACP  (cytosol)

89. 7-methyl-3-hydroxy-octanoyl-ACP hydro-lyase (rxn05390_c), EC 4.2.1.0
   7-methyl-3-hydroxy-octanoyl-ACP -> H2O + 7-methyl-trans-oct-2-enoyl-ACP  (cytosol)

90. 7-methyl-trans-oct-2-enoyl-ACP:NAD+ oxidoreductase (A-specific) (rxn05440_c), EC 1.3.1.0
   NADH + H+ + 7-methyl-trans-oct-2-enoyl-ACP -> NAD + 7-methyl-octanoyl-ACP  (cytosol)

91. 7-methyl-octanoyl-ACP:malonyl-[acyl-carrier-protein] C-acyltransferase (decarboxylating) (rxn05392_c), EC 2.3.1.0
   Malonyl-acyl-carrierprotein- + 7-methyl-octanoyl-ACP -> CO2 + ACP + 9-methyl-3-oxo-decanoyl-ACP  (cytosol)
   Genes: 1597_._16_._peg_._2632 and 1597_._16_._peg_._2637

92. 9-methyl-3-oxo-decanoyl-ACP:NADP+ oxidoreductase (rxn05393_c), EC 1.1.1.0
   NADPH + H+ + 9-methyl-3-oxo-decanoyl-ACP -> NADP + 9-methyl-3-hydroxy-decanoyl-ACP  (cytosol)

93. 9-methyl-3-hydroxy-decanoyl-ACP hydro-lyase (rxn05394_c), EC 4.2.1.0
   9-methyl-3-hydroxy-decanoyl-ACP -> H2O + 9-methyl-trans-dec-2-enoyl-ACP  (cytosol)

94. 9-methyl-trans-dec-2-enoyl-ACP:NAD+ oxidoreductase (A-specific) (rxn05441_c), EC 1.3.1.0
   NADH + H+ + 9-methyl-trans-dec-2-enoyl-ACP -> NAD + 9-methyl-decanoyl-ACP  (cytosol)

95. 9-methyl-decanoyl-ACP:malonyl-[acyl-carrier-protein] C-acyltransferase (decarboxylating) (rxn05396_c), EC 2.3.1.0
   Malonyl-acyl-carrierprotein- + 9-methyl-decanoyl-ACP -> CO2 + ACP + 11-methyl-3-oxo-dodecanoyl-ACP  (cytosol)
   Genes: 1597_._16_._peg_._2632 and 1597_._16_._peg_._2637

96. 11-methyl-3-oxo-dodecanoyl-ACP:NADP+ oxidoreductase (rxn05397_c), EC 1.1.1.0
   NADPH + H+ + 11-methyl-3-oxo-dodecanoyl-ACP -> NADP + 11-methyl-3-hydroxy-dodecanoyl-ACP  (cytosol)

97. 11-methyl-3-hydroxy-dodecanoyl-ACP hydro-lyase (rxn05398_c), EC 4.2.1.0
   11-methyl-3-hydroxy-dodecanoyl-ACP -> H2O + 11-methyl-trans-dodec-2-enoyl-ACP  (cytosol)

98. 11-methyl-trans-dodec-2-enoyl-ACP:NADP+ oxidoreductase (A-specific) (rxn05399_c), EC 1.3.1.0
   NADPH + H+ + 11-methyl-trans-dodec-2-enoyl-ACP -> NADP + 11-methyl-dodecanoyl-ACP  (cytosol)

99. 11-methyl-dodecanoyl-ACP:malonyl-[acyl-carrier-protein] C-acyltransferase (decarboxylating) (rxn05400_c), EC 2.3.1.0
   Malonyl-acyl-carrierprotein- + 11-methyl-dodecanoyl-ACP -> CO2 + ACP + 13-methyl-3-oxo-tetra-decanoyl-ACP  (cytosol)
   Genes: 1597_._16_._peg_._2632 and 1597_._16_._peg_._2637

100. 13-methyl-3-oxo-tetra-decanoyl-ACP:NADP+ oxidoreductase (rxn05401_c), EC 1.1.1.0
   NADPH + H+ + 13-methyl-3-oxo-tetra-decanoyl-ACP -> NADP + 13-methyl-3-hydroxy-tetra-decanoyl-ACP  (cytosol)

101. 13-methyl-3-hydroxy-tetra-decanoyl-ACP hydro-lyase (rxn05402_c), EC 4.2.1.0
   13-methyl-3-hydroxy-tetra-decanoyl-ACP -> H2O + 13-methyl-trans-tetra-dec-2-enoyl-ACP  (cytosol)

102. 13-methyl-trans-tetra-dec-2-enoyl-ACP:NAD+ oxidoreductase (A-specific) (rxn05443_c), EC 1.3.1.0
   NADH + H+ + 13-methyl-trans-tetra-dec-2-enoyl-ACP -> NAD + 13-methyl-tetra-decanoyl-ACP  (cytosol)

103. 13-methyl-tetra-decanoyl-ACP:malonyl-[acyl-carrier-protein] C-acyltransferase (decarboxylating) (rxn05404_c), EC 2.3.1.0
   Malonyl-acyl-carrierprotein- + 13-methyl-tetra-decanoyl-ACP -> CO2 + ACP + 15-methyl-3-oxo-hexa-decanoyl-ACP  (cytosol)
   Genes: 1597_._16_._peg_._2632 and 1597_._16_._peg_._2637

104. 15-methyl-3-oxo-hexa-decanoyl-ACP:NADP+ oxidoreductase (rxn05405_c), EC 1.1.1.0
   NADPH + H+ + 15-methyl-3-oxo-hexa-decanoyl-ACP -> NADP + 15-methyl-3-hydroxy-hexa-decanoyl-ACP  (cytosol)

105. 15-methyl-3-hydroxy-hexa-decanoyl-ACP hydro-lyase (rxn05406_c), EC 4.2.1.0
   15-methyl-3-hydroxy-hexa-decanoyl-ACP -> H2O + 15-methyl-trans-hexa-dec-2-enoyl-ACP  (cytosol)

106. 15-methyl-trans-hexa-dec-2-enoyl-ACP:NADP+ oxidoreductase (A-specific) (rxn05407_c), EC 1.3.1.0
   NADPH + H+ + 15-methyl-trans-hexa-dec-2-enoyl-ACP -> NADP + 15-methyl-hexa-decanoyl-ACP  (cytosol)

107. 4-methyl-3-oxo-hexanoyl-ACP:NADP+ oxidoreductase (rxn05360_c), EC 1.1.1.0
   NADPH + H+ + 4-methyl-3-oxo-hexanoyl-ACP -> NADP + 4-methyl-3-hydroxy-hexanoyl-ACP  (cytosol)

108. 4-methyl-3-hydroxy-hexanoyl-ACP hydro-lyase (rxn05361_c), EC 4.2.1.0
   4-methyl-3-hydroxy-hexanoyl-ACP -> H2O + 4-methyl-trans-hex-2-enoyl-ACP  (cytosol)

109. 4-methyl-trans-hex-2-enoyl-ACP:NADP+ oxidoreductase (A-specific) (rxn05362_c), EC 1.3.1.0
   NADPH + H+ + 4-methyl-trans-hex-2-enoyl-ACP -> NADP + 4-methyl-hexanoyl-ACP  (cytosol)

110. 4-methyl-hexanoyl-ACP:malonyl-[acyl-carrier-protein] C-acyltransferase (decarboxylating) (rxn05363_c), EC 2.3.1.0
   Malonyl-acyl-carrierprotein- + 4-methyl-hexanoyl-ACP -> CO2 + ACP + 6-methyl-3-oxo-octanoyl-ACP  (cytosol)
   Genes: 1597_._16_._peg_._2632 and 1597_._16_._peg_._2637

111. 6-methyl-3-oxo-octanoyl-ACP:NADP+ oxidoreductase (rxn05364_c), EC 1.1.1.0
   NADPH + H+ + 6-methyl-3-oxo-octanoyl-ACP -> NADP + 6-methyl-3-hydroxy-octanoyl-ACP  (cytosol)

112. 6-methyl-3-hydroxy-octanoyl-ACP hydro-lyase (rxn05365_c), EC 4.2.1.0
   6-methyl-3-hydroxy-octanoyl-ACP -> H2O + 6-methyl-trans-oct-2-enoyl-ACP  (cytosol)

113. 6-methyl-trans-oct-2-enoyl-ACP:NADP+ oxidoreductase (A-specific) (rxn05366_c), EC 1.3.1.0
   NADPH + H+ + 6-methyl-trans-oct-2-enoyl-ACP -> NADP + 6-methyl-octanoyl-ACP  (cytosol)

114. 6-methyl-octanoyl-ACP:malonyl-[acyl-carrier-protein] C-acyltransferase (decarboxylating) (rxn05367_c), EC 2.3.1.0
   Malonyl-acyl-carrierprotein- + 6-methyl-octanoyl-ACP -> CO2 + ACP + 8-methyl-3-oxo-decanoyl-ACP  (cytosol)
   Genes: 1597_._16_._peg_._2632 and 1597_._16_._peg_._2637

115. 8-methyl-3-oxo-decanoyl-ACP:NADP+ oxidoreductase (rxn05368_c), EC 1.1.1.0
   NADPH + H+ + 8-methyl-3-oxo-decanoyl-ACP -> NADP + 8-methyl-3-hydroxy-decanoyl-ACP  (cytosol)

116. 8-methyl-3-hydroxy-decanoyl-ACP hydro-lyase (rxn05369_c), EC 4.2.1.0
   8-methyl-3-hydroxy-decanoyl-ACP -> H2O + 8-methyl-trans-dec-2-enoyl-ACP  (cytosol)

117. 8-methyl-trans-dec-2-enoyl-ACP:NADP+ oxidoreductase (A-specific) (rxn05370_c), EC 1.3.1.0
   NADPH + H+ + 8-methyl-trans-dec-2-enoyl-ACP -> NADP + 8-methyl-decanoyl-ACP  (cytosol)

118. 8-methyl-decanoyl-ACP:malonyl-[acyl-carrier-protein] C-acyltransferase (decarboxylating) (rxn05371_c), EC 2.3.1.0
   Malonyl-acyl-carrierprotein- + 8-methyl-decanoyl-ACP -> CO2 + ACP + 10-methyl-3-oxo-dodecanoyl-ACP  (cytosol)
   Genes: 1597_._16_._peg_._2632 and 1597_._16_._peg_._2637

119. 10-methyl-3-oxo-dodecanoyl-ACP:NADP+ oxidoreductase (rxn05372_c), EC 1.1.1.0
   NADPH + H+ + 10-methyl-3-oxo-dodecanoyl-ACP -> NADP + 10-methyl-3-hydroxy-dodecanoyl-ACP  (cytosol)

120. 10-methyl-3-hydroxy-dodecanoyl-ACP hydro-lyase (rxn05373_c), EC 4.2.1.0
   10-methyl-3-hydroxy-dodecanoyl-ACP -> H2O + 10-methyl-trans-dodec-2-enoyl-ACP  (cytosol)

121. 10-methyl-trans-dodec-2-enoyl-ACP:NADP+ oxidoreductase (A-specific) (rxn05374_c), EC 1.3.1.0
   NADPH + H+ + 10-methyl-trans-dodec-2-enoyl-ACP -> NADP + 10-methyl-dodecanoyl-ACP  (cytosol)

122. 10-methyl-dodecanoyl-ACP:malonyl-[acyl-carrier-protein] C-acyltransferase (decarboxylating) (rxn05375_c), EC 2.3.1.0
   Malonyl-acyl-carrierprotein- + 10-methyl-dodecanoyl-ACP -> CO2 + ACP + 12-methyl-3-oxo-tetra-decanoyl-ACP  (cytosol)
   Genes: 1597_._16_._peg_._2632 and 1597_._16_._peg_._2637

123. 12-methyl-3-oxo-tetra-decanoyl-ACP:NADP+ oxidoreductase (rxn05376_c), EC 1.1.1.0
   NADPH + H+ + 12-methyl-3-oxo-tetra-decanoyl-ACP -> NADP + 12-methyl-3-hydroxy-tetra-decanoyl-ACP  (cytosol)

124. 12-methyl-3-hydroxy-tetra-decanoyl-ACP hydro-lyase (rxn05377_c), EC 4.2.1.0
   12-methyl-3-hydroxy-tetra-decanoyl-ACP -> H2O + 12-methyl-trans-tetra-dec-2-enoyl-ACP  (cytosol)

125. 12-methyl-trans-tetra-dec-2-enoyl-ACP:NADP+ oxidoreductase (A-specific) (rxn05378_c), EC 1.3.1.0
   NADPH + H+ + 12-methyl-trans-tetra-dec-2-enoyl-ACP -> NADP + 12-methyl-tetra-decanoyl-ACP  (cytosol)

126. 12-methyl-tetra-decanoyl-ACP:malonyl-[acyl-carrier-protein] C-acyltransferase (decarboxylating) (rxn05379_c), EC 2.3.1.0
   Malonyl-acyl-carrierprotein- + 12-methyl-tetra-decanoyl-ACP -> CO2 + ACP + 14-methyl-3-oxo-hexa-decanoyl-ACP  (cytosol)
   Genes: 1597_._16_._peg_._2632 and 1597_._16_._peg_._2637

127. 14-methyl-3-oxo-hexa-decanoyl-ACP:NADP+ oxidoreductase (rxn05380_c), EC 1.1.1.0
   NADPH + H+ + 14-methyl-3-oxo-hexa-decanoyl-ACP -> NADP + 14-methyl-3-hydroxy-hexa-decanoyl-ACP  (cytosol)

128. 14-methyl-3-hydroxy-hexa-decanoyl-ACP hydro-lyase (rxn05381_c), EC 4.2.1.0
   14-methyl-3-hydroxy-hexa-decanoyl-ACP -> H2O + 14-methyl-trans-hexa-dec-2-enoyl-ACP  (cytosol)

129. 14-methyl-trans-hexa-dec-2-enoyl-ACP:NADP+ oxidoreductase (A-specific) (rxn05382_c), EC 1.3.1.0
   NADPH + H+ + 14-methyl-trans-hexa-dec-2-enoyl-ACP -> NADP + 14-methyl-hexa-decanoyl-ACP  (cytosol)

130. DNA replication (rxn13783_c)
   -> DNA replication  (cytosol)
   Genes: (1597_._16_._peg_._2135 or 1597_._16_._peg_._381) and (1597_._16_._peg_._2928 or 1597_._16_._peg_._2930 or 1597_._16_._peg_._805) and 1597_._16_._peg_._1003 and 1597_._16_._peg_._1004 and 1597_._16_._peg_._138 and 1597_._16_._peg_._139 and 1597_._16_._peg_._148 and 1597_._16_._peg_._167 and 1597_._16_._peg_._177 and 1597_._16_._peg_._178 and 1597_._16_._peg_._185 and 1597_._16_._peg_._1984 and 1597_._16_._peg_._216 and 1597_._16_._peg_._2925 and 1597_._16_._peg_._2926 and 1597_._16_._peg_._460 and 1597_._16_._peg_._480 and 1597_._16_._peg_._750 and 1597_._16_._peg_._756

131. ATP:guanidinoethyyl-methyl-phosphate phosphotransferase (rxn03046_c), EC 2.7.3.7
   ATP + Guanidinoethyl methyl phosphate <-> ADP + H+ + N'-Phosphoguanidinoethyl methyl phosphate  (cytosol)
   Genes: 1597_._16_._peg_._1296

132. ATP:D-ribose-5-phosphate 1-phosphotransferase (rxn00771_c), EC 2.7.1.18
   ATP + H+ + ribose-5-phosphate <-> ADP + Ribose 1,5-bisphosphate  (cytosol)
   Genes: 1597_._16_._peg_._1519

133. isopentadecanoyl-lipoteichoic acid synthesis (n=24), linked, glucose substituted (rxn10304_c), EC 2.4.1.52
   24 UDP-glucose + Isopentadecanoyllipoteichoic acid (n=24), linked, unsubstituted <-> 24 UDP + Isopentadecanoyllipoteichoic acid (n=24), linked, glucose substituted  (cytosol)
   Genes: 1597_._16_._peg_._1115 or 1597_._16_._peg_._1116

134. rxn03463 (rxn03463_c), EC 2.4.99.8
   CMP-N-acetylneuraminate + GT1a <-> CMP + H+ + GQ1  (cytosol)
   Genes: 1597_._16_._peg_._450

135. Acylneuraminyl hydrolase (rxn03465_c), EC 3.2.1.18
   Neu5Ac + GT1b <-> H2O + GQ1  (cytosol)
   Genes: 1597_._16_._peg_._573

136. Lactose galactohydrolase (rxn00816_c), EC 3.2.1.108, 3.2.1.23
   H2O + LACT <-> D-Glucose + Galactose  (cytosol)
   Genes: 1597_._16_._peg_._3125 or 1597_._16_._peg_._1853 or 1597_._16_._peg_._3126 or 1597_._16_._peg_._1853

137. Maltodextrin glucosidase (maltopentaose) (rxn08934_c)
   H2O + Maltopentaose <-> D-Glucose + Maltotetraose  (cytosol)
   Genes: 1597_._16_._peg_._1028

138. D-Glucose-1-phosphate:D-glucose-1-phosphate 6-phosphotransferase (rxn00013_c), EC 2.7.1.41
   2 H+ + 2 Glucose-1-phosphate <-> D-Glucose + D-glucose-1,6-biphosphate  (cytosol)
   Genes: 1597_._16_._peg_._2786 or 1597_._16_._peg_._2787

139. Maltodextrin glucosidase (maltohexaose) (rxn08935_c)
   H2O + Maltohexaose <-> D-Glucose + Maltopentaose  (cytosol)
   Genes: 1597_._16_._peg_._1028

140. Maltodextrin glucosidase (maltotetraose) (rxn08933_c)
   H2O + Maltotetraose <-> D-Glucose + Amylotriose  (cytosol)
   Genes: 1597_._16_._peg_._1028

141. D-glucose aldose-ketose-isomerase (rxn00223_c), EC 5.3.1.5
   D-Glucose <-> D-Fructose  (cytosol)
   Genes: 1597_._16_._peg_._1548 or 1597_._16_._peg_._2158 or 1597_._16_._peg_._2657

142. Maltodextrin glucosidase (maltoheptaose) (rxn08936_c)
   H2O + Maltoheptaose <-> D-Glucose + Maltohexaose  (cytosol)
   Genes: 1597_._16_._peg_._1028

143. beta-glucosidase (methyl-alpha-D-glucoside) (rxn09978_c), EC 3.2.1.21
   H2O + alpha-Methyl-D-glucoside <-> D-Glucose + Methanol  (cytosol)
   Genes: 1597_._16_._peg_._573

144. beta-glucosidase (rxn09979_c), EC 3.2.1.21
   H2O + beta-Methylglucoside <-> D-Glucose + Methanol  (cytosol)
   Genes: 1597_._16_._peg_._573

145. Gal-beta1->3GalNAc-beta1->4Gal-beta1->4Glc-beta1->1'Cer galactohydrolase (rxn03462_c), EC 3.2.1.23
   H2O + GA1 <-> Galactose + GA2  (cytosol)
   Genes: 1597_._16_._peg_._1853

146. rxn06752 (rxn06752_c), EC 3.2.1.18
   H2O + GM2 <-> Neu5Ac + GA2  (cytosol)
   Genes: 1597_._16_._peg_._573

147. rxn06394 (rxn06394_c), EC 3.2.1.18
   Neu5Ac + LacCer <-> H2O + GM3  (cytosol)
   Genes: 1597_._16_._peg_._573

148. rxn03467 (rxn03467_c), EC 3.2.1.18
   H2O + GT1b <-> Neu5Ac + GD1b  (cytosol)
   Genes: 1597_._16_._peg_._573

149. rxn06760 (rxn06760_c), EC 3.2.1.18
   Neu5Ac + GM1 <-> H2O + GD1a  (cytosol)
   Genes: 1597_._16_._peg_._573

150. rxn03185 (rxn03185_c), EC 2.4.99.8
   CMP-N-acetylneuraminate + GD1a <-> CMP + H+ + GT1b  (cytosol)
   Genes: 1597_._16_._peg_._450

151. rxn06759 (rxn06759_c), EC 2.4.99.8
   CMP-N-acetylneuraminate + GM1 <-> CMP + H+ + GD1b  (cytosol)
   Genes: 1597_._16_._peg_._450